Benzoxazinoid biosynthesis in Chlamydia trachomatis L2b/Ams2
Subsystem of Path2Models BMID000000142821, a genome-scale metabolic model of Chlamydia trachomatis L2b/Ams2. It holds 1 reaction and 2 genes.
The model assigns no subsystems; reactions are grouped by the KEGG pathway of their KEGG reaction, so a group may be only a fragment of its pathway. Arrows are two-way because the pipeline did not curate directions.

- indole + D-glyceraldehyde 3-phosphate <=> (1S,2R)-1-C-(indol-3-yl)glycerol 3-phosphate(2-) in the intracellular. (1S,2R)-1-C-(indol-3-yl)glycerol 3-phosphate D-glyceraldehyde-3-phosphate-lyase (EC 4.1.2.8, 4.2.1.20), encoded by L2BAMS2_00171 or MetaCyc_GJU4_176_MONOMER. KEGG R02340.

Genes: L2BAMS2_00171, MetaCyc_GJU4_176_MONOMER